Glycine, serine, alanine, and threonine metabolism in an organism or community that the file does not name
Subsystem of B_uniformis_HM_716 (behzadk/ParaGEM), a genome-scale metabolic model of an organism or community that the file does not name. It holds 3 reactions and 3 genes.
The model file names no subsystems; reactions are grouped by the subsystem or pathway that their identifiers have in BiGG, VMH, KEGG or MetaCyc, so a group may be only a fragment of its pathway.

1. Glycine C acetyltransferase  irreversible, EC 2.3.1.37
   L-2-Amino-3-oxobutanoate + CoA -> Acetyl-CoA + Glycine  (cytosol)
   Genes: EIY82300_1

2. L-allo-Threonine Aldolase, EC 4.1.2.5
   L-Allo-threonine -> Acetaldehyde + Glycine  (cytosol)
   Genes: EIY77233_1 or EIY80061_1

3. Threonine aldolase, EC 4.1.2.5
   L-Threonine -> Acetaldehyde + Glycine  (cytosol)
   Genes: EIY77233_1 or EIY80061_1

Genes: EIY82300_1, EIY77233_1, EIY80061_1